One subsystem of SRR9275538.asm1 (Gibbons-Lab/2021_microbiome_course_data), a genome-scale metabolic model of an organism or community that the file does not name: 3 reactions and 1 gene.
The model file names no subsystems; reactions are grouped by the subsystem or pathway that their identifiers have in BiGG, VMH, KEGG or MetaCyc, so a group may be only a fragment of its pathway.

- D-Glucose <-> Beta-D-Glucose in the cytosol. Alpha-D-Glucose 1-epimerase, no gene assigned.
- ATP + Beta-D-Glucose -> ADP + Beta D glucose 6 phosphate + H+ in the cytosol. ATP D-glucose 6-phosphotransferase, encoded by k141_72_127.
- ATP + D-Glucose -> ADP + D-Glucose 6-phosphate + H+ in the cytosol. Hexokinase (D-glucose:ATP), encoded by k141_72_127.

Subsystem: Carbohydrate Metabolism